B_animalis_subsp_lactis_BL_04 (behzadk/ParaGEM): Inorganic Ion Transport and Metabolism
Organism: an organism or community that the file does not name
25 reactions and 8 genes.
The model file names no subsystems; reactions are grouped by the subsystem or pathway that their identifiers have in BiGG, VMH, KEGG or MetaCyc, so a group may be only a fragment of its pathway.

1. Chloride transport out via proton antiport (2:1) (periplasm)
   H+ [cytosol] + 2 Chloride [periplasm] => 2 Chloride [cytosol] + H+ [periplasm]
   Genes: ACS46435_1

2. Copper (Cu+2) ABC transporter (periplasm), EC 3.6.3.4
   ATP [cytosol] + Cu2+ [cytosol] + H2O [cytosol] => ADP [cytosol] + H+ [cytosol] + Phosphate [cytosol] + Cu2+ [periplasm]
   Genes: ACS45495_1 or ACS46403_1

3. Potassium transport in via proton symport (periplasm)
   H+ [periplasm] + Potassium [periplasm] => H+ [cytosol] + Potassium [cytosol]
   Genes: ACS46877_1

4. Magnesium (Mg+2) transport in/out via proton antiport (periplasm)
   2 H+ [cytosol] + Magnesium [periplasm] <=> Magnesium [cytosol] + 2 H+ [periplasm]

5. Magnesium (Mg+2) ABC transporter (ubtake, periplasm), EC 3.6.3.2
   ATP [cytosol] + H2O [cytosol] + Magnesium [periplasm] => ADP [cytosol] + H+ [cytosol] + Magnesium [cytosol] + Phosphate [cytosol]
   Genes: ACS46491_1

6. Manganese (Mn+2) transport out via proton antiport (periplasm)
   Mn2+ [cytosol] + H+ [periplasm] => H+ [cytosol] + Mn2+ [periplasm]
   Genes: ACS46569_1

7. Sodium proton antiporter (H:NA is 2) (periplasm)
   Sodium [cytosol] + 2 H+ [periplasm] => 2 H+ [cytosol] + Sodium [periplasm]
   Genes: ACS46430_1

8. Ammonia reversible transport (periplasm)
   Ammonium [periplasm] <=> Ammonium [cytosol]
   Genes: none (spontaneous)

9. Salmochelin S4 Fe III transport via ABC system periplasm
   ATP [cytosol] + H2O [cytosol] + Salmochelin-S4-Fe-III [periplasm] => ADP [cytosol] + H+ [cytosol] + Phosphate [cytosol] + Salmochelin-S4-Fe-III [cytosol]

10. Salmochelin S4 Fe III reduction Fe III unloading
   Reduced FMN + 2 Salmochelin-S4-Fe-III => 2 Fe2+ + FMN + 2 H+ + 2 Salmochelin-S4  (cytosol)

11. Iron (Fe+2) transport out via proton antiport (periplasm)
   Fe2+ [cytosol] + H+ [periplasm] => H+ [cytosol] + Fe2+ [periplasm]

12. Iron (II) transport in via proton symport (periplasm)
   Fe2+ [periplasm] + H+ [periplasm] => Fe2+ [cytosol] + H+ [cytosol]
   Genes: ACS46744_1

13. Salmochelin S4 transport secretion periplasm
   H+ [periplasm] + Salmochelin-S4 [periplasm] => H+ [cytosol] + Salmochelin-S4 [extracellular space]

14. Cadmium (Cd+2) ABC transporter (periplasm), EC 3.6.3.46
   ATP [cytosol] + Cadmium [cytosol] + H2O [cytosol] => ADP [cytosol] + H+ [cytosol] + Phosphate [cytosol] + Cadmium [periplasm]
   Genes: ACS45495_1

15. Cadmium (+2) transport in via permease (no H+)
   Cadmium [periplasm] => Cadmium [cytosol]

16. Cadmium (Cd+2) transport out via proton antiport (periplasm)
   Cadmium [cytosol] + H+ [periplasm] => H+ [cytosol] + Cadmium [periplasm]
   Genes: ACS46569_1

17. Cobalt (Co+2) ABC transporter (periplasm)
   ATP [cytosol] + Co2+ [cytosol] + H2O [cytosol] => ADP [cytosol] + H+ [cytosol] + Phosphate [cytosol] + Co2+ [periplasm]
   Genes: ACS45495_1

18. Cobalt transport in via permease (no H+)
   Co2+ [periplasm] => Co2+ [cytosol]

19. Cobalt (Co+2) transport out via proton antiport (periplasm)
   Co2+ [cytosol] + H+ [periplasm] => H+ [cytosol] + Co2+ [periplasm]
   Genes: ACS46569_1

20. Nickle (Ni+2) ABC transporter (periplasm), EC 3.6.3.24
   ATP [cytosol] + H2O [cytosol] + Nickel [cytosol] => ADP [cytosol] + H+ [cytosol] + Phosphate [cytosol] + Nickel [periplasm]
   Genes: ACS45495_1

21. Nickel (+2) transport in via permease (no H+)
   Nickel [periplasm] => Nickel [cytosol]

22. Nickle (Ni+2) transport out via proton antiport (periplasm)
   Nickel [cytosol] + H+ [periplasm] => H+ [cytosol] + Nickel [periplasm]
   Genes: ACS46569_1

23. Zinc (Zn+2) ABC transporter, efflux (periplasm), EC 3.6.3.5
   ATP [cytosol] + H2O [cytosol] + Zinc [cytosol] => ADP [cytosol] + H+ [cytosol] + Phosphate [cytosol] + Zinc [periplasm]
   Genes: ACS45495_1

24. Zinc transport in via permease (no H+)
   Zinc [periplasm] => Zinc [cytosol]

25. Zinc (Zn+2) transport out via proton antiport (periplasm)
   Zinc [cytosol] + H+ [periplasm] => H+ [cytosol] + Zinc [periplasm]
   Genes: ACS46569_1

Genes: ACS45495_1, ACS46569_1, ACS46435_1, ACS46403_1, ACS46744_1, ACS46877_1, ACS46491_1, ACS46430_1